EcuniculiEC2 (maureencarey/paradigm): Reactions with no subsystem
Organism: an organism or community that the file does not name
72 reactions and 23 genes.

1. Glutaredoxin reductase, EC 1.8.4.2
   Glutaredoxin (oxidized) + 2 Reduced glutathione → Glutaredoxin (reduced) + Oxidized glutathione  (cytosol)
   Genes: AEWQ_051390-t26_1-p1
   MetaNetX MNXR100431

2. Cardiolipin Synthase (Saureus)
   0.04 Phosphatidylglycerol (Saureus) → 0.02 Cardiolipin (Saureus) + Glycerol  (cytosol)
   Genes: AEWQ_111170-t26_1-p1
   MetaNetX MNXR96792

3. Inorganic pyrophosphatase
   H2O + Diphosphate → 2 Phosphate  (cytosol)
   Genes: AEWQ_100240-t26_1-p1

4. Palmitoyl-CoA:retinol O-acyltransferase (cis-retinol)
   Palmitoyl-CoA (n-C16:0CoA) + 11-cis-Retinol → CoA + 11-cis-Retinyl palmitate  (cytosol)
   Genes: AEWQ_100200-t26_1-p1

5. Palmitoyl-CoA:retinol O-acyltransferase (trans-retinol)
   Palmitoyl-CoA (n-C16:0CoA) + All-trans-Retinol → CoA + All-trans-Retinyl palmitate  (cytosol)
   Genes: AEWQ_100200-t26_1-p1

6. Fatty acid oxidation
   6 CoA + 6 H2O + 6 NAD+ + 5 O2 + Tetradecenoyl-CoA (n-C14:1CoA) → 7 Acetyl-CoA + 5 Hydrogen peroxide + 6 H+ + 6 NADH  (cytosol)
   Genes: AEWQ_060870-t26_1-p1

7. Acetyl-CoA:retinol O-acyltransferase
   Acetyl-CoA + All-trans-Retinol → CoA + All-trans-Retinyl acetate  (cytosol)
   Genes: AEWQ_100200-t26_1-p1

8. Acetyl-CoA:glycine C-acetyltransferase
   Acetyl-CoA + Glycine → L-2-Amino-3-oxobutanoate + CoA + H+  (cytosol)
   Genes: AEWQ_020790-t26_1-p1

9. Fatty acid oxidation
   8 CoA + 8 H2O + 8 NAD+ + 6 O2 + Octadecynoyl CoA n C182CoA → 9 Acetyl-CoA + 6 Hydrogen peroxide + 8 H+ + 8 NADH  (cytosol)
   Genes: AEWQ_060870-t26_1-p1

10. CDP diacylglycerol  serine O phosphatidyltransferae  yeast specific  mitochondrial
   0.01 CDPdiacylglycerol yeast specific + Glycerol 3-phosphate → CMP + H+ + 0.01 Phosphatidylglycerophosphate yeast specific  (cytosol)
   Genes: AEWQ_110840-t26_1-p1

11. Glycolate dehydrogenase
   Oxidized ferredoxin + Glycolate → Reduced ferredoxin + Glyoxylate  (cytosol)
   Genes: AEWQ_070560-t26_1-p1

12. Phosphoethanolamine lipid IVa transport via vector periplasm to extracellular
   Periplasmic lipid A binding protein + 1' Phosphoethanolamin lipidIVa → 1' Phosphoethanolamin lipidIVa  (extracellular space)
   Genes: AEWQ_080060-t26_1-p1 or AEWQ_101460-t26_1-p1

13. Dolichyl phosphate mannose  protein mannosyltransferase  endoplasmic reticular
   Dolichyl phosphate D mannose → Dolichol phosphate C15H27O4P + H+ + Mannan  (cytosol)
   Genes: (AEWQ_021250-t26_1-p1 and AEWQ_021250-t26_1-p1) or AEWQ_021250-t26_1-p1

14. Phosphoglycerate kinase, chloroplast
   3-Phospho-D-glyceroyl phosphate + ADP → 3-Phospho-D-glycerate + ATP  (cytosol)
   Genes: AEWQ_050260-t26_1-p1

15. Hexanoyl-CoA:acetyl-CoA C-acyltransferase
   3-Oxooctanoyl-CoA + CoA → Acetyl-CoA + Hexanoyl-CoA (n-C6:0CoA)  (cytosol)
   Genes: AEWQ_060870-t26_1-p1

16. Long-chain-fatty-acid-[acyl-carrier-protein] ligase (18:1(11Z))
   Acyl carrier protein + ATP + Octadecenoate (n-C18:1) → AMP + H+ + Cis-octadec-11-enoyl-[acyl-carrier protein] (n-C18:1) + Diphosphate  (cytosol)
   Genes: AEWQ_100810-t26_1-p1

17. Long-chain-fatty-acid-[acyl-carrier-protein] ligase (18:1(9Z))
   Acyl carrier protein + ATP + Octadecenoate (18:1(9Z)) → AMP + H+ + Cis-octadec-9-enoyl-[acyl-carrier protein] ((9Z)-n-C18:1) + Diphosphate  (cytosol)
   Genes: AEWQ_100810-t26_1-p1

18. Long-chain-fatty-acid-[acyl-carrier-protein] ligase (18:0)
   Acyl carrier protein + ATP + Octadecanoate (n-C18:0) → AMP + H+ + Octadecanoyl-ACP (n-C18:0ACP) + Diphosphate  (cytosol)
   Genes: AEWQ_100810-t26_1-p1

19. Long-chain-fatty-acid-[acyl-carrier-protein] ligase (14:0)
   Acyl carrier protein + ATP + Tetradecanoate (n-C14:0) → AMP + H+ + Myristoyl-ACP (n-C14:0ACP) + Diphosphate  (cytosol)
   Genes: AEWQ_100810-t26_1-p1

20. Butanoyl-CoA:acetyl-CoA C-butanoyltransferase
   3-Oxohexanoyl-CoA + CoA → Acetyl-CoA + Butanoyl-CoA  (cytosol)
   Genes: AEWQ_060870-t26_1-p1

21. Long-chain-fatty-acid-[acyl-carrier-protein] ligase (16:0)
   Acyl carrier protein + ATP + Hexadecanoate (n-C16:0) → AMP + H+ + Palmitoyl-ACP (n-C16:0ACP) + Diphosphate  (cytosol)
   Genes: AEWQ_100810-t26_1-p1

22. Long-chain-fatty-acid-[acyl-carrier-protein] ligase (16:1(9Z))
   Acyl carrier protein + ATP + Hexadecenoate (n-C16:1) → AMP + H+ + Cis-hexadec-9-enoyl-[acyl-carrier protein] (n-C16:1) + Diphosphate  (cytosol)
   Genes: AEWQ_100810-t26_1-p1

23. Fatty acid oxidation
   7 CoA + 7 H2O + Hexadecenoyl-CoA (n-C16:1CoA) + 7 NAD+ + NADPH + 7 O2 → 8 Acetyl-CoA + 7 Hydrogen peroxide + 6 H+ + 7 NADH + NADP+  (cytosol)
   Genes: AEWQ_060870-t26_1-p1

24. Murein L,D-endopeptidase (murein3px3p) (periplasm)
   H2O + Two disacharide linked murein units, tripeptide crosslinked tripeptide (A2pm->A2pm) (middle of chain) → Two linked disacharide tripeptide murein units (uncrosslinked, middle of chain)  (extracellular space)
   Genes: AEWQ_060670-t26_1-p1

25. Inorganic diphosphatase
   H2O + Diphosphate → 2 Phosphate  (cytosol)
   Genes: AEWQ_100240-t26_1-p1

26. Murein L,D-endopeptidase (murein5px3p) (periplasm)
   H2O + Two disacharide linked murein units, pentapeptide corsslinked tripeptide (A2pm->A2pm) (middle of chain) → Two linked disacharide pentapeptide and tripeptide murein units (uncrosslinked, middle of chain)  (extracellular space)
   Genes: AEWQ_060670-t26_1-p1

27. Alcohol dehydrogenase (ethanol, NADP), chloroplast
   Acetaldehyde + H+ + NADPH → Ethanol + NADP+  (cytosol)
   Genes: AEWQ_010780-t26_1-p1

28. Fructose-bisphosphate aldolase
   Beta-D-Fructose 1,6-bisphosphate → Dihydroxyacetone phosphate + Glyceraldehyde 3-phosphate  (cytosol)
   Genes: AEWQ_010030-t26_1-p1

29. Sedoheptulose 1,7-bisphosphate D-glyceraldehyde-3-phosphate-lyase
   Dihydroxyacetone phosphate + D-Erythrose 4-phosphate → Sedoheptulose 1,7-bisphosphate  (cytosol)
   Genes: AEWQ_010030-t26_1-p1

30. Pyruvate dehydrogenase (lipoamide), chloroplast irreversible
   2-(alpha-Hydroxyethyl)thiamine diphosphate + Lipoamide → S-Acetyldihydrolipoamide + Thiamine diphosphate  (cytosol)
   Genes: AEWQ_091080-t26_1-p1

31. 3-methyl-2-oxobutanoate dehydrogenase
   3-Methyl-2-oxobutanoate + H+ + Thiamine diphosphate → 2-Methyl-1-hydroxypropyl-ThPP + CO2  (cytosol)
   Genes: AEWQ_041110-t26_1-p1

32. 3-methyl-2-oxobutanoate dehydrogenase, 2-Methyl-1-hydroxypropyl-ThPP transforming
   2-Methyl-1-hydroxypropyl-ThPP + Lipoamide → S-(2-Methylpropanoyl)-dihydrolipoamide + Thiamine diphosphate  (cytosol)
   Genes: AEWQ_041110-t26_1-p1

33. 3-methyl-2-oxobutanoate dehydrogenase, 3-Methyl-2-oxopentanoate transforming
   (S)-3-Methyl-2-oxopentanoate + H+ + Thiamine diphosphate → 2-Methyl-1-hydroxybutyl-ThPP + CO2  (cytosol)
   Genes: AEWQ_041110-t26_1-p1

34. 3-methyl-2-oxobutanoate dehydrogenase, 2-Methyl-1-hydroxybutyl-ThPP transforming
   2-Methyl-1-hydroxybutyl-ThPP + Lipoamide → S-(2-Methylbutanoyl)-dihydrolipoamide + Thiamine diphosphate  (cytosol)
   Genes: AEWQ_041110-t26_1-p1

35. 3-methyl-2-oxobutanoate dehydrogenase, 4-Methyl-2-oxopentanoate transforming
   4-Methyl-2-oxopentanoate + H+ + Thiamine diphosphate → 3-Methyl-1-hydroxybutyl-ThPP + CO2  (cytosol)
   Genes: AEWQ_041110-t26_1-p1

36. 3-methyl-2-oxobutanoate dehydrogenase, 3-Methyl-1-hydroxybutyl-ThPP transforming
   3-Methyl-1-hydroxybutyl-ThPP + Lipoamide → S-(3-Methylbutanoyl)-dihydrolipoamide + Thiamine diphosphate  (cytosol)
   Genes: AEWQ_041110-t26_1-p1

37. Pyruvate dehydrogenase (lipoamide), mitochondrial irreversible
   2-(alpha-Hydroxyethyl)thiamine diphosphate + Lipoamide → S-Acetyldihydrolipoamide + Thiamine diphosphate  (cytosol)
   Genes: (AEWQ_041110-t26_1-p1 and AEWQ_091080-t26_1-p1) or AEWQ_041110-t26_1-p1

38. Fatty acid oxidation
   6 CoA + 6 H2O + 6 NAD+ + NADPH + 6 O2 + Tetradecenoyl-CoA (n-C14:1CoA) → 7 Acetyl-CoA + 6 Hydrogen peroxide + 5 H+ + 6 NADH + NADP+  (cytosol)
   Genes: AEWQ_060870-t26_1-p1

39. Fatty acid oxidation
   7 CoA + 7 H2O + Hexadecenoyl-CoA (n-C16:1CoA) + 7 NAD+ + 6 O2 → 8 Acetyl-CoA + 6 Hydrogen peroxide + 7 H+ + 7 NADH  (cytosol)
   Genes: AEWQ_060870-t26_1-p1

40. Fatty acid oxidation
   8 CoA + 8 H2O + 8 NAD+ + NADPH + 8 O2 + Octadecenoyl-CoA (n-C18:1CoA) → 9 Acetyl-CoA + 8 Hydrogen peroxide + 7 H+ + 8 NADH + NADP+  (cytosol)
   Genes: AEWQ_060870-t26_1-p1

41. Glycolipid 1 2 alpha D mannosyltransferase  Golgi apparatus
   GDP-D-mannose + alpha D mannosyl 2 beta D mannosyl diacetylchitobiosyldiphosphodolichol → GDP + H+ + alpha D mannosyl 3 beta D mannosyl diacetylchitodiphosphodolichol  (cytosol)
   Genes: AEWQ_041080-t26_1-p1

42. Glycolipid 1 2 alpha D mannosyltransferase  Golgi apparatus
   GDP-D-mannose + alpha D mannosyl 3 beta D mannosyl diacetylchitodiphosphodolichol → GDP + H+ + alpha D Mannosyl 4 beta D mannosyl diacetylchitobiosyldiphosphodolichol  (cytosol)
   Genes: AEWQ_041080-t26_1-p1

43. Fatty acid oxidation
   8 CoA + 8 H2O + 8 NAD+ + 7 O2 + Octadecenoyl-CoA (n-C18:1CoA) → 9 Acetyl-CoA + 7 Hydrogen peroxide + 8 H+ + 8 NADH  (cytosol)
   Genes: AEWQ_060870-t26_1-p1

44. Fatty acid oxidation
   8 CoA + 8 H2O + 8 NAD+ + 2 NADPH + 8 O2 + Octadecynoyl CoA n C182CoA → 9 Acetyl-CoA + 8 Hydrogen peroxide + 6 H+ + 8 NADH + 2 NADP+  (cytosol)
   Genes: AEWQ_060870-t26_1-p1

45. Fatty acid oxidation
   8 CoA + 8 H2O + 8 NAD+ + NADPH + 7 O2 + Octadecynoyl CoA n C182CoA → 9 Acetyl-CoA + 7 Hydrogen peroxide + 7 H+ + 8 NADH + NADP+  (cytosol)
   Genes: AEWQ_060870-t26_1-p1

46. Acetyl CoA C acyltransferase  decanoyl CoA   peroxisomal
   3-Oxododecanoyl-CoA + CoA → Acetyl-CoA + Decanoyl-CoA (n-C10:0CoA)  (cytosol)
   Genes: AEWQ_060870-t26_1-p1

47. Acetyl CoA C acetyltransferase  dodecanoyl   peroxisomal
   3-Oxotetradecanoyl-CoA + CoA → Acetyl-CoA + Dodecanoyl-CoA (n-C12:0CoA)  (cytosol)
   Genes: AEWQ_060870-t26_1-p1

48. Acetyl CoA acyltransferase  tetradecanoyl CoA   peroxisomal
   3-Oxohexadecanoyl-CoA + CoA → Acetyl-CoA + Tetradecanoyl-CoA (n-C14:0CoA)  (cytosol)
   Genes: AEWQ_060870-t26_1-p1

49. OHPHM6n
   2-Octaprenyl-6-hydroxyphenol (5 repeating units) + S-Adenosyl-L-methionine → 2-Octaprenyl-6-methoxyphenol (5 repeating units) + S-Adenosyl-L-homocysteine + H+  (cytosol)
   Genes: AEWQ_040370-t26_1-p1

50. Transketolase 2
   D-Erythrose 4-phosphate + D-Xylulose 5-phosphate → Beta-D-Fructose 6-phosphate + Glyceraldehyde 3-phosphate  (cytosol)
   Genes: AEWQ_060050-t26_1-p1

51. Deoxyhypusine synthase  cytosolicmitochondrial
   H2O + Ubiquinone 6 + Spermidine → 1 3 Diaminopropane + 4-Aminobutanal + Ubiquinol 6  (cytosol)
   Genes: AEWQ_090930-t26_1-p1

52. ATP:GDP phosphotransferase, mitochondria
   ATP + GDP + H+ → ADP + GTP  (cytosol)
   Genes: AEWQ_061510-t26_1-p1

53. Heme O monooxygenase  mitochondrial
   Heme O C49H56FeN4O5 + NADH + O2 → H2O + Heme A C49H55FeN4O6 + NAD+  (cytosol)
   Genes: AEWQ_070560-t26_1-p1

54. KATp
   3-Oxoacyl-CoA + CoA → Acetyl-CoA + Acyl-CoA  (cytosol)
   Genes: AEWQ_060870-t26_1-p1

55. Acetyl CoA C acetyltransferase  octanoyl CoA   peroxisomal
   3-Oxodecanoyl-CoA + CoA → Acetyl-CoA + Octanoyl-CoA (n-C8:0CoA)  (cytosol)
   Genes: AEWQ_060870-t26_1-p1

56. Fatty acid oxidation  octanoyl CoA   peroxisomal
   3 CoA + 3 H2O + 3 NAD+ + 3 O2 + Octanoyl-CoA (n-C8:0CoA) → 4 Acetyl-CoA + 3 Hydrogen peroxide + 3 H+ + 3 NADH  (cytosol)
   Genes: AEWQ_060870-t26_1-p1

57. Acetyl CoA acyltransferase  tetracosanoyl CoA   peroxisomal
   3 Oxohexacosyl CoA + CoA → Acetyl-CoA + Tetracosanoyl CoA n C240CoA  (cytosol)
   Genes: AEWQ_060870-t26_1-p1

58. Fatty acid oxidation  tetradecansoyl CoA   peroxisomal
   3 CoA + 3 H2O + 3 NAD+ + 3 O2 + Tetracosanoyl CoA n C240CoA → 3 Acetyl-CoA + 3 Hydrogen peroxide + 3 H+ + 3 NADH + Stearoyl-CoA (n-C18:0CoA)  (cytosol)
   Genes: AEWQ_060870-t26_1-p1

59. Fructose-bisphosphate aldolase, flagellar
   Beta-D-Fructose 1,6-bisphosphate → Dihydroxyacetone phosphate + Glyceraldehyde 3-phosphate  (cytosol)
   Genes: AEWQ_010030-t26_1-p1

60. Fructose-bisphosphate aldolase, mitochondria
   Beta-D-Fructose 1,6-bisphosphate → Dihydroxyacetone phosphate + Glyceraldehyde 3-phosphate  (cytosol)
   Genes: AEWQ_010030-t26_1-p1

61. ATP:dGDP phosphotransferase, mitochondria
   ATP + DGDP + H+ → ADP + DGTP  (cytosol)
   Genes: AEWQ_061510-t26_1-p1

62. generic_biomass
   0.1364 L-Alanine + 0.1349 L-Arginine + 0.6245 L-Asparagine + 0.2994 L-Aspartate + 60.01 ATP + 0.0674 L-Cysteine + 0.1353 L-Glutamine + 0.3505 L-Glutamate + 0.1827 Glycine + 0.1063 L-Histidine + 0.3566 L-Isoleucine + 0.3405 L-Leucine + 0.5124 L-Lysine + 0.1019 L-Methionine + 0.1823 L-Phenylalanine + 0.1085 L-Proline + 0.3055 L-Serine + 0.2045 L-Threonine + 0.02095 L-Tryptophan + 0.1379 L-Tyrosine + 0.203 L-Valine → 59.81 ADP + biomass + 59.81 H+ + 59.806 Phosphate  (cytosol)

63. protein aggregate reaction for biomass
   0.1364 L-Alanyl-tRNA(Ala) + 0.1349 L-Arginyl-tRNA(Arg) + 0.6245 L-Asparaginyl-tRNA(Asn) + 0.2994 L-Aspartyl-tRNA(Asp) + 0.0674 L-Cysteinyl-tRNA(Cys) + 0.1 N Formylmethionyl tRNA + 0.1353 L-Glutaminyl-tRNA(Gln) + 0.3505 L-Glutamyl-tRNA(Glu) + 0.1827 Glycyl-tRNA(Gly) + 0.1063 L-Histidyl-tRNA(His) + 0.3566 L-Isoleucyl-tRNA(Ile) + 0.3405 L-Leucyl-tRNA(Leu) + 0.5124 L-Lysine-tRNA (Lys) + 0.1019 L-Methionyl-tRNA (Met) + 0.1823 L-Phenylalanyl-tRNA(Phe) + 0.1085 L-Prolyl-tRNA(Pro) + 0.3055 L-Seryl-tRNA(Ser) + 0.2045 L-Threonyl-tRNA(Thr) + 0.02095 L-Tryptophanyl-tRNA(Trp) + 0.1379 L-Tyrosyl-tRNA(Tyr) + 0.203 L-Valyl-tRNA(Val) → protein  (cytosol)

64. dgl_prod5
   1 2 Diacyl sn glycerol dihexadecanoyl n C160 → diacyl - phosphatidylglycerol (total)  (cytosol)

65. lipid aggregate reaction for biomass
   0.2 acyl - phosphatidylglycerol (total) + 4 diacyl - phosphatidylglycerol (total) + 35 Phosphatidylcholine (total) + 18 Phosphatidylethanolamine (total) + 1.5 Phosphatidylglycerol (total) + 4.25 Phosphatidylinositol (total) + 0.519 holesterol + 14 Sphingomyelin (generic) + 1.5 triacylglycerols (total) → lipid  (cytosol)

66. dgl_prod2
   1 2 Diacyl sn glycerol didodecanoyl n C120 → diacyl - phosphatidylglycerol (total)  (cytosol)

67. dgl_prod8
   1 2 Diacyl sn glycerol dioctadec 11 enoyl n C181 → diacyl - phosphatidylglycerol (total)  (cytosol)

68. dgl_prod3
   1 2 Diacyl sn glycerol ditetradecanoyl n C140 → diacyl - phosphatidylglycerol (total)  (cytosol)

69. dgl_prod6
   1 2 Diacyl sn glycerol dihexadec 9 enoyl n C161 → diacyl - phosphatidylglycerol (total)  (cytosol)

70. dgl_prod4
   1 2 Diacyl sn glycerol ditetradec 7 enoyl n C141 → diacyl - phosphatidylglycerol (total)  (cytosol)

71. dgl_prod7
   1 2 Diacyl sn glycerol dioctadecanoyl n C180 → diacyl - phosphatidylglycerol (total)  (cytosol)

72. dgl_prod1
   diacylglycerols (total) → diacyl - phosphatidylglycerol (total)  (cytosol)